Reduced_model_CF_ZeLa_P2_Bio147 (LewisLabUCSD/iCHO3K): LYSINE METABOLISM
Organism: an organism or community that the file does not name
8 reactions and 9 genes.

1. Delta-1-Piperideine-6-carboxylate dehydrogenase (THP2CDH)
   h2o + NAD+ + 2,3,4,5-tetrahydropyridine-2-carboxylate <-> 2 H+ + NADH + l 2 aminoadipate 6 semialdehyde c6h11no3  (cytosol)
   Genes: Aldh7a1

2. AAPSAS
   H+ + h2o + 2,3,4,5-tetrahydropyridine-2-carboxylate <-> l 2 aminoadipate 6 semialdehyde c6h11no3  (cytosol)
   Genes: Aldh7a1

3. saccharopine dehydrogenase (NADP, L-lysine forming), mitochondrial (SACCD3m), EC 1.5.1.8
   H+ + 2-oxoglutarate + NADPH + l-lysinium(1+) -> h2o + NADP+ + l-saccharopinate(1-)  (mitochondrion)
   Genes: Aass

4. N6-(L-1,3-Dicarboxypropyl)-L-lysine:NAD+ oxidoreductase; N6-(L-1,3-Dicarboxypropyl)-L-lysine:NAD+ oxidoreductase (L-glutamate-forming) Lysine degradation EC:1.5.1.9 (r0525)
   h2o + NAD+ + l-saccharopinate(1-) <-> H+ + l-glutamate(1-) + NADH + l 2 aminoadipate 6 semialdehyde c6h11no3  (mitochondrion)
   Genes: Sccpdh or Aass

5. L-aminoadipate-semialdehyde dehydrogenase (NADH), mitochondrial (AASAD3m), EC 1.2.1.31
   h2o + NAD+ + l 2 aminoadipate 6 semialdehyde c6h11no3 -> 2 H+ + NADH + l 2 aminoadipate c6h10no4  (mitochondrion)
   Genes: Aldh7a1

6. 2-aminoadipate transaminase (r0450), EC 2.6.1.39
   2-oxoglutarate + l 2 aminoadipate c6h10no4 <-> l-glutamate(1-) + 2 oxoadipate c6h6o5  (mitochondrion)
   Genes: Aadat

7. 2-Oxoadipate:lipoamde 2-oxidoreductase(decarboxylating and acceptor-succinylating) (mitochondria) (2OXOADOXm), EC 1.2.1.52, 1.2.4.2, 1.8.1.4
   CoA + NAD+ + 2 oxoadipate c6h6o5 -> NADH + co2 + glutaryl coenzyme a  (mitochondrion)
   Genes: (Ogdh and Dlst and Dld) or (Ogdhl and Dlst and Dld) or (Dhtkd1 and Dlst and Dld)

8. saccharopine dehydrogenase (NAD, L-glutamate forming), mitochondrial (SACCD4m), EC 1.5.1.10, 1.5.1.9
   h2o + NADP+ + l-saccharopinate(1-) -> H+ + l-glutamate(1-) + NADPH + l 2 aminoadipate 6 semialdehyde c6h11no3  (mitochondrion)
   Genes: Sccpdh or Aass